Lysine biosynthesis in an organism or community that the file does not name
Subsystem of SRR9221926.asm1 (Gibbons-Lab/2021_microbiome_course_data), a genome-scale metabolic model of an organism or community that the file does not name. It holds 6 reactions and 6 genes.
The model file names no subsystems; reactions are grouped by the subsystem or pathway that their identifiers have in BiGG, VMH, KEGG or MetaCyc, so a group may be only a fragment of its pathway.

1. Dihydrodipicolinate reductase (NADH) reversible, EC 1.3.1.26
   2,3-Dihydrodipicolinate + H+ + NADH -> NAD+ + 2,3,4,5-Tetrahydrodipicolinate  (cytosol)
   Genes: k141_623_317

2. L-2,3,4,5-tetrahydrodipicolinate N2-acetyltransferase, EC 2.3.1.-, 2.3.1.89
   Acetyl-CoA + H2O + 2,3,4,5-Tetrahydrodipicolinate <-> CoA + N-Acetyl-L-2-amino-6-oxopimelate  (cytosol)
   Genes: k141_793_1

3. E N-acetyl-L,L-diaminopimelate aminotransferase, EC 2.6.1.-
   L-Glutamate + N-Acetyl-L-2-amino-6-oxopimelate <-> 2-Oxoglutarate + N6-Acetyl-LL-2,6-diaminoheptanedioate  (cytosol)
   Genes: k141_623_702

4. AACT
   Acetyl-CoA + 2-Oxoglutarate + H2O + 2 H+ <-> CoA + 2 Hydroxybutane 1 2 4 tricarboxylate C7H7O7  (cytosol)
   Genes: k141_782_44

5. N-acetyl-L,L-diaminopimelate deacetylase, EC 3.5.1.47
   H2O + N6-Acetyl-LL-2,6-diaminoheptanedioate <-> LL-2,6-Diaminoheptanedioate + Acetate  (cytosol)
   Genes: k141_623_700 or k141_623_706

6. HICITD
   Homoisocitrate C7H7O7 + NAD+ <-> 2 Oxoadipate + CO2 + 3 H+ + NADH  (cytosol)
   Genes: k141_782_44

Genes: k141_782_44, k141_623_702, k141_623_700, k141_623_706, k141_623_317, k141_793_1